KBase model GCF_000016065.1: Galactose metabolism
Organism: Shewanella loihica PV-4
3 reactions and 6 genes.
The model file names no subsystems; reactions are grouped by the subsystem or pathway that their identifiers have in BiGG, VMH, KEGG or MetaCyc, so a group may be only a fragment of its pathway.

reaction | equation | compartment | EC | gene rule | PMID
UDPglucose 4-epimerase | UDP-glucose <-> UDP-galactose | cytosol | 5.1.3.2 | SHEW_RS11830 and SHEW_RS07345 and SHEW_RS16095 | -
UTP:alpha-D-galactose-1-phosphate uridylyltransferase | UTP + D-Galactose 1-phosphate <-> PPi + UDP-galactose | cytosol | 2.7.7.10 | SHEW_RS11845 | -
ATP:D-galactose 1-phosphotransferase | ATP + Galactose <-> ADP + H+ + D-Galactose 1-phosphate | cytosol | 2.7.1.6 | SHEW_RS16930 and SHEW_RS11840 | -